One subsystem of SRR9220244.asm1 (Gibbons-Lab/2021_microbiome_course_data), a genome-scale metabolic model of an organism or community that the file does not name: 4 reactions and 3 genes.
The model file names no subsystems; reactions are grouped by the subsystem or pathway that their identifiers have in BiGG, VMH, KEGG or MetaCyc, so a group may be only a fragment of its pathway.

1. Galactose-6-phosphate isomerase
   D-Galactose 6-phosphate <-> D-Tagatose 6-phosphate  (cytosol)
   Genes: k141_39_110
   MetaNetX MNXR99928

2. CT6PT
   CTP + D-Tagatose 6-phosphate -> CDP + H+ + D-Tagatose 1,6-biphosphate  (cytosol)
   Genes: k141_3_18

3. UT6PT
   D-Tagatose 6-phosphate + UTP -> H+ + D-Tagatose 1,6-biphosphate + UDP  (cytosol)
   Genes: k141_3_18

4. Galactose 1 phosphate uridylyltransferase, EC 2.7.7.10, 2.7.7.64
   Alpha-D-Galactose 1-phosphate + H+ + UTP <-> Diphosphate + UDPgalactose  (cytosol)
   Genes: k141_197_123
   Rhea 14209, 14210; KEGG R00502; MetaNetX MNXR100014

Genes: k141_3_18, k141_39_110, k141_197_123

Subsystem: Galactose metabolism